1450520.3 (emmamglass/ProbioticsAndWomensHealth): Streptomycin biosynthesis
Organism: Corynebacterium diphtheriae bv. mitis str. ISS 3319
6 reactions and 10 genes.
The model file names no subsystems; reactions are grouped by the subsystem or pathway that their identifiers have in BiGG, VMH, KEGG or MetaCyc, so a group may be only a fragment of its pathway.
Identifiers like aos:AXE84_07825 are KEGG genes, often of other species, which seem to stand in for this genome's matching genes.

1. Dtdp-4-Dehydrorhamnose Reductase, EC 1.1.1.133
   dTDP-4-oxo-L-rhamnose + NADPH + H+ ⇌ dTDP-rhamnose + NADP  (cytosol)
   Genes: aos:AXE84_07825

2. Hexokinase, EC 2.7.1.1, 2.7.1.2
   D-Glucose + ATP ⇌ ADP + H+ + D-glucose-6-phosphate  (cytosol)
   Genes: cdp:CD241_0455 or cdi:DIP1619

3. Dttp:Alpha-D-Glucose-1-Phosphate Thymidylyltransferase, EC 2.7.7.24
   Glucose-1-phosphate + TTP ⇌ PPi + dTDPglucose  (cytosol)
   Genes: xyl:ET495_09035 or cdip:ERS451417_00284

4. Dtdp-Glucose 4,6-Dehydratase, EC 4.2.1.46
   dTDPglucose → dTDP-4-oxo-6-deoxy-D-glucose + H2O  (cytosol)
   Genes: cdip:ERS451417_00286 or hma:rrnAC2178

5. 1D-myo-inositol-3-phosphate lyase (isomerizing), EC 5.5.1.4
   6-O-phosphonato-alpha-D-glucopyranose → Inositol 3-phosphate  (cytosol)
   Genes: cds:CDC7B_0077

6. Myo-Inositol-1(Or 4)-Monophosphatase, EC 3.1.3.25
   Inositol 3-phosphate + H2O → Phosphate + L-Inositol  (cytosol)
   Genes: cdi:DIP1559 or cde:CDHC02_1304

Genes: cdip:ERS451417_00286, hma:rrnAC2178, cdi:DIP1559, cde:CDHC02_1304, aos:AXE84_07825, cdp:CD241_0455, cdi:DIP1619, xyl:ET495_09035, cdip:ERS451417_00284, cds:CDC7B_0077